Cardiolipin Biosynthesis CL(18:4(6Z,9Z,12Z,15Z)/20:2(11Z,14Z)/16:1(9Z)/18:1(9Z)) (SMP0712497)

Organism: Rattus norvegicus
Category: Metabolite Pathway / Metabolic
Propagated by homology from SMP0246447

Description:
Cardiolipin (CL) is an important component of the inner mitochondrial membrane where it constitutes about 20% of the total lipid composition. It is essential for the optimal function of numerous enzymes that are involved in mitochondrial energy metabolism (Wikipedia). Cardiolipin biosynthesis occurs mainly in the mitochondria, but there also exists an alternative synthesis route for CDP-diacylglycerol that takes place in the endoplasmic reticulum. This second route may supplement this pathway. All membrane-localized enzymes are coloured dark green in the image. First, dihydroxyacetone phosphate (or glycerone phosphate) from glycolysis is used by the cytosolic enzyme glycerol-3-phosphate dehydrogenase [NAD(+)] to synthesize sn-glycerol 3-phosphate. Second, the mitochondrial outer membrane enzyme glycerol-3-phosphate acyltransferase esterifies an acyl-group to the sn-1 position of sn-glycerol 3-phosphate to form 1-acyl-sn-glycerol 3-phosphate (lysophosphatidic acid or LPA). Third, the enzyme 1-acyl-sn-glycerol-3-phosphate acyltransferase converts LPA into phosphatidic acid (PA or 1,2-diacyl-sn-glycerol 3-phosphate) by esterifying an acyl-group to the sn-2 position of the glycerol backbone. PA is then transferred to the inner mitochondrial membrane to continue cardiolipin synthesis. Fourth, magnesium-dependent phosphatidate cytidylyltransferase catalyzes the conversion of PA into CDP-diacylglycerol. Fifth, CDP-diacylglycerol--glycerol-3-phosphate 3-phosphatidyltransferase synthesizes phosphatidylglycerophosphate (PGP). Sixth, phosphatidylglycerophosphatase and protein-tyrosine phosphatase dephosphorylates PGP to form phosphatidylglycerol (PG). Last, cardiolipin synthase catalyzes the synthesis of cardiolipin by transferring a phosphatidyl group from a second CDP-diacylglycerol to PG. It requires a divalent metal cation cofactor.

References:
PMID 15057822, PMID 22673903, PMID 15489334, PMID 15632090